SynechocystisPCC6803 (AuReMe/aureme_docker): Purine metabolism
Organism: Synechocystis sp. PCC 6803
32 reactions and 35 genes.
The model file names no subsystems; reactions are grouped by the subsystem or pathway that their identifiers have in BiGG, VMH, KEGG or MetaCyc, so a group may be only a fragment of its pathway.

reaction | equation | compartment | EC | gene rule | PMID
R01547: R566 | ATP_cyt + dAMP_cyt <=> ADP_cyt + dADP_cyt | cytosol | - | (sll1059) or (sll1815) | -
R00150: R48 | NH3_cyt + CO2_cyt + ATP_cyt <=> Carbamoyl phosphate_cyt + ADP_cyt | cytosol | - | sll0573 | -
R04591: R541 | L-Aspartate_cyt + 1-(5-Phospho-D-ribosyl)-5-amino-4-imidazolecarboxylate_cyt + ATP_cyt <=> Orthophosphate_cyt + ADP_cyt + 1-(5'-Phosphoribosyl)-5-amino-4-(N-succinocarboxamide)-imidazole_cyt | cytosol | - | slr1226 | -
R02017: R547 | ADP_cyt + Thioredoxin_cyt => Thioredoxin disulfide_cyt + H2O_cyt + dADP_cyt | cytosol | - | slr0591 and slr1164 | -
R00131: R58 | H2O_cyt + Urea_cyt => 2 NH3_cyt + CO2_cyt | cytosol | - | sll0420 and sll1750 and slr1256 | -
R01072: R533 | H2O_cyt + 5-Phospho-alpha-D-ribose 1-diphosphate_cyt + L-Glutamine_cyt => 5-Phosphoribosylamine_cyt + Diphosphate_cyt + L-Glutamate_cyt | cytosol | - | sll0757 | -
R00190: R551 | Diphosphate_cyt + AMP_cyt <=> Adenine_cyt + 5-Phospho-alpha-D-ribose 1-diphosphate_cyt | cytosol | - | sll1430 | -
R01231: R560 | H2O_cyt + Xanthosine 5'-phosphate_cyt + ATP_cyt + L-Glutamine_cyt <=> GMP_cyt + Diphosphate_cyt + AMP_cyt + L-Glutamate_cyt | cytosol | - | slr0213 | -
R00183: R558 | H2O_cyt + AMP_cyt <=> Orthophosphate_cyt + Adenosine_cyt | cytosol | - | (sll1108) or (sll1459) | -
R02088: R549 | H2O_cyt + dAMP_cyt <=> Orthophosphate_cyt + Deoxyadenosine_cyt | cytosol | - | (sll1108) or (sll1459) | -
R00127: R564 | AMP_cyt + ATP_cyt <=> 2 ADP_cyt | cytosol | - | (sll1059) or (sll1815) | -
R00330: R553 | ATP_cyt + GDP_cyt <=> ADP_cyt + GTP_cyt | cytosol | - | sll1852 | -
R01137: R554 | ATP_cyt + dADP_cyt <=> dATP_cyt + ADP_cyt | cytosol | - | sll1852 | -
R01857: R555 | dGDP_cyt + ATP_cyt <=> dGTP_cyt + ADP_cyt | cytosol | - | sll1852 | -
R00332: R561 | GMP_cyt + ATP_cyt <=> ADP_cyt + GDP_cyt | cytosol | - | slr1123 | -
R02019: R550 | Thioredoxin_cyt + GDP_cyt => Thioredoxin disulfide_cyt + dGDP_cyt + H2O_cyt | cytosol | - | slr0591 and slr1164 | -
R04463: R537 | H2O_cyt + 5'-Phosphoribosyl-N-formylglycinamide_cyt + ATP_cyt + L-Glutamine_cyt => Orthophosphate_cyt + ADP_cyt + L-Glutamate_cyt + 2-(Formamido)-N1-(5'-phosphoribosyl)acetamidine_cyt | cytosol | - | sll1056 and slr0519 and slr0520 | -
R04208: R538 | ATP_cyt + 2-(Formamido)-N1-(5'-phosphoribosyl)acetamidine_cyt => Orthophosphate_cyt + ADP_cyt + Aminoimidazole ribotide_cyt | cytosol | - | slr0838 | -
R07404: R539 | H+_cyt + HCO3-_cyt + Aminoimidazole ribotide_cyt + ATP_cyt => Orthophosphate_cyt + ADP_cyt + 5-Carboxyamino-1-(5-phospho-D-ribosyl)imidazole_cyt | cytosol | - | sll0578 | -
R07405: R540 | 5-Carboxyamino-1-(5-phospho-D-ribosyl)imidazole_cyt <=> 1-(5-Phospho-D-ribosyl)-5-amino-4-imidazolecarboxylate_cyt | cytosol | - | sll0901 | -
R01127: R544 | H2O_cyt + IMP_cyt <=> 1-(5'-Phosphoribosyl)-5-formamido-4-imidazolecarboxamide_cyt | cytosol | - | slr0597 | -
R00426: R552 | H2O_cyt + GTP_cyt => Diphosphate_cyt + GMP_cyt | cytosol | - | sll1005 | -
R01130: R559 | H2O_cyt + NAD+_cyt + IMP_cyt => H+_cyt + Xanthosine 5'-phosphate_cyt + NADH_cyt | cytosol | - | slr1722 | -
R00086: R688 | H2O_cyt [cytosol] + ATP_cyt [cytosol] + Sulfate ext b [extracellular space] => Orthophosphate_cyt [cytosol] + ADP_cyt [cytosol] + Sulfate_cyt [cytosol] | several | - | slr1452 and slr1453 and slr1454 and slr1455 | -
R00529: R185 | ATP_cyt + Sulfate_cyt => Adenylyl sulfate_cyt + Diphosphate_cyt | cytosol | - | slr1165 | -
R00509: R186 | Adenylyl sulfate_cyt + ATP_cyt => ADP_cyt + 3'-Phosphoadenylyl sulfate_cyt | cytosol | - | slr0676 | -
R01135: R545 | L-Aspartate_cyt + GTP_cyt + IMP_cyt => Orthophosphate_cyt + N6-(1,2-Dicarboxyethyl)-AMP_cyt + GDP_cyt | cytosol | - | sll1823 | -
R01083: R546 | N6-(1,2-Dicarboxyethyl)-AMP_cyt => Fumarate_cyt + AMP_cyt | cytosol | - | sll0421 | -
R04559: R542 | 1-(5'-Phosphoribosyl)-5-amino-4-(N-succinocarboxamide)-imidazole_cyt <=> Fumarate_cyt + 1-(5'-Phosphoribosyl)-5-amino-4-imidazolecarboxamide_cyt | cytosol | - | sll0421 | -
R04560: R543 | 1-(5'-Phosphoribosyl)-5-amino-4-imidazolecarboxamide_cyt + 10-Formyltetrahydrofolate_cyt => Tetrahydrofolate_cyt + 1-(5'-Phosphoribosyl)-5-formamido-4-imidazolecarboxamide_cyt | cytosol | - | slr0597 | -
R04144: R534 | 5-Phosphoribosylamine_cyt + Glycine_cyt + ATP_cyt => 5'-Phosphoribosylglycinamide_cyt + Orthophosphate_cyt + ADP_cyt | cytosol | - | slr1159 | -
R04325: R535 | 5'-Phosphoribosylglycinamide_cyt + 10-Formyltetrahydrofolate_cyt => 5'-Phosphoribosyl-N-formylglycinamide_cyt + Tetrahydrofolate_cyt | cytosol | - | slr0477 | -

Genes: sll0573, sll0420, sll1750, slr1256, slr1165, slr0676, sll0757, slr1159, slr0477, sll1056, slr0519, slr0520, slr0838, sll0578, sll0901, slr1226, sll0421, slr0597, sll1823, slr0591, slr1164, sll1108, sll1459, sll1430, sll1005, sll1852, slr1722, slr0213, slr1123, sll1059, sll1815, slr1452, slr1453, slr1454, slr1455